Organism: Mus musculus
Category: Metabolic

Summary:
A triglyceride (TG, triacylglycerol, TAG, or triacylglyceride) is an ester derived from glycerol and three fatty acids. Triglycerides are the main constituents of body fat in humans and other animals, as well as vegetable fat. They are also present in the blood to enable the bidirectional transference of adipose fat and blood glucose from the liver, and are a major component of human skin oils (Wikipedia). De novo biosynthesis of triglycerides is also known as the phosphatidic acid pathway, and it is mainly associated with the liver and adipose tissue. All membrane-localized enzymes are coloured dark green in the image. First, dihydroxyacetone phosphate (or glycerone phosphate) from glycolysis is used by the cytosolic enzyme glycerol-3-phosphate dehydrogenase [NAD(+)] to synthesize sn-glycerol 3-phosphate. Second, the mitochondrial outer membrane enzyme glycerol-3-phosphate acyltransferase esterifies an acyl-group to the sn-1 position of sn-glycerol 3-phosphate to form 1-acyl-sn-glycerol 3-phosphate (lysophosphatidic acid or LPA). The next three steps are localized to the endoplasmic reticulum membrane. The enzyme 1-acyl-sn-glycerol-3-phosphate acyltransferase converts LPA into phosphatidic acid (1,2-diacyl-sn-glycerol 3-phosphate) by esterifying an acyl-group to the sn-2 position of the glycerol backbone. Next, magnesium-dependent phosphatidate phosphatase catalyzes the conversion of phosphatidic acid into diacylglycerol. Last, the enzyme diacylglycerol O-acyltransferase synthesizes triacylglycerol from diacylglycerol and a fatty acyl-CoA.

Proteins:
Diacylglycerol O-acyltransferase 1 (Dgat1, Q9Z2A7); Glycerol-3-phosphate acyltransferase 1, mitochondrial (Gpam, Q61586); Phosphatidate phosphatase LPIN1 (Lpin1, Q91ZP3); 1-acyl-sn-glycerol-3-phosphate acyltransferase beta (Agpat2, Q8K3K7); Glycerol-3-phosphate dehydrogenase [NAD(+)], cytoplasmic (Gpd1, P13707)

Metabolites:
Coenzyme A; DG(22:0/i-15:0/0:0); Dihydroxyacetone phosphate; Docosanoyl-CoA; Glycerol 3-phosphate; Hydrogen Ion; Isoeicosanoyl-CoA; Isopentadecanoyl-CoA; LPA(22:0/0:0); NAD; NADH; PA(22:0/i-15:0); Phosphate; TG(22:0/i-15:0/i-20:0); Water

Reactions:
1. NADH + Dihydroxyacetone phosphate + Hydrogen Ion => NAD + Glycerol 3-phosphate; catalyst: Glycerol-3-phosphate dehydrogenase [NAD(+)], cytoplasmic (Gpd1)
2. Docosanoyl-CoA + Glycerol 3-phosphate => Coenzyme A + LPA(22:0/0:0); catalyst: Glycerol-3-phosphate acyltransferase 1, mitochondrial (Gpam)
3. Transport: LPA(22:0/0:0) [Mitochondrial Outer Membrane] => LPA(22:0/0:0) [Endoplasmic Reticulum Membrane]
4. Isopentadecanoyl-CoA + LPA(22:0/0:0) => Coenzyme A + PA(22:0/i-15:0); catalyst: 1-acyl-sn-glycerol-3-phosphate acyltransferase beta (Agpat2)
5. PA(22:0/i-15:0) + Water => DG(22:0/i-15:0/0:0) + Phosphate; catalyst: Phosphatidate phosphatase LPIN1 (Lpin1)
6. DG(22:0/i-15:0/0:0) + Isoeicosanoyl-CoA => Coenzyme A + TG(22:0/i-15:0/i-20:0); catalyst: Diacylglycerol O-acyltransferase 1 (Dgat1)

Linked pathways:
Glycolysis via Dihydroxyacetone phosphate

Pathway: De Novo Triacylglycerol Biosynthesis TG(22:0/i-15:0/i-20:0) (SMP0102714, PW103754)